# Aminobenzoate degradation - Thermococcus sp. AM4
KEGG pathway tha00627
Organism: Thermococcus sp. AM4 (Prokaryotes > Archaea > Methanobacteriota > Thermococcus)
Derived from the reference map by orthology, which does not show that the pathway is active here.
Class: Metabolism > Xenobiotics biodegradation and metabolism

[Reactions]
Benzoyl phosphate => Benzoate. Benzoyl phosphate + H2O <=> Benzoate + Orthophosphate (R01421, EC 3.6.1.7). Catalysed by acylphosphatase: TAM4_1231.
Phenol => 4-Hydroxybenzoate. 4-Hydroxybenzoate <=> Phenol + CO2 (R01238, EC 4.1.1.61). Catalysed by flavin prenyltransferase: TAM4_2025.
